One subsystem of KBase model GCF_000242595.2, a genome-scale metabolic model of Spirochaeta africana DSM 8902: 4 reactions.
The model file names no subsystems; reactions are grouped by the subsystem or pathway that their identifiers have in BiGG, VMH, KEGG or MetaCyc, so a group may be only a fragment of its pathway.

reaction | equation | compartment | EC | gene rule | PMID
thiazole phosphate synthesis | ATP + L-Tyrosine + L-Cysteine + 1-deoxy-D-xylulose5-phosphate -> H2O + CO2 + PPi + AMP + L-Alanine + 2 H+ + 4-Methyl-5--2-phosphoethyl-thiazole + 4-Hydroxy-benzylalcohol | cytosol | - | - | -
4-amino-2-methyl-5-phosphomethylpyrimidine synthetase | H2O + NAD + AIR -> NADH + 2 Formate + 4 H+ + 4-Amino-5-phosphomethyl-2-methylpyrimidine | cytosol | - | - | -
protoporphyrinogen oxidase (anaerobic) | 3 Fumarate + ProtoporphyrinogenIX -> 3 Succinate + Protoporphyrin | cytosol | 1.3.3.4 | - | -
S-adenosylmethione:2-demethylmenaquinone methyltransferase | S-Adenosyl-L-methionine + 2-Demethylmenaquinone 8 -> S-Adenosyl-homocysteine + H+ + Menaquinone 8 | cytosol | - | - | -

Subsystem: Cofactor and Prosthetic Group Biosynthesis